Reactions with no subsystem in an organism or community that the file does not name (part 1 of 4)
Subsystem of allOutput (diCenzo-GC/S_meliloti_pSymA_swapping), a genome-scale metabolic model of an organism or community that the file does not name. It holds 453 reactions and 370 genes.

1. D-Mannose-6-phosphate ketol-isomerase (rxn00559_c0), EC 5.3.1.8
   D-mannose-6-phosphate <-> D-fructose-6-phosphate  (cytosol)
   Genes: Annotated_BL225C.CDS.9943

2. ATP:D-fructose 6-phosphotransferase (rxn00547_c0), EC 2.7.1.1, 2.7.1.4
   D-Fructose + ATP <-> ADP + D-fructose-6-phosphate  (cytosol)
   Genes: Annotated_BL225C.CDS.7262 or Annotated_BL225C.CDS.10412 or Annotated_BL225C.CDS.12446 or Annotated_BL225C.CDS.7265

3. Pyrophosphate:D-fructose-6-phosphate 1-phosphotransferase (rxn00551_c0), EC 2.7.1.90
   PPi + D-fructose-6-phosphate <-> H+ + Phosphate + D-fructose-1,6-bisphosphate  (cytosol)
   Genes: Annotated_BL225C.CDS.9145

4. D-Glucose-6-phosphate ketol-isomerase (rxn00558_c0), EC 5.3.1.9
   D-glucose-6-phosphate <-> D-fructose-6-phosphate  (cytosol)
   Genes: Annotated_BL225C.CDS.9514

5. Lactose galactohydrolase (rxn00816_c0), EC 3.2.1.108, 3.2.1.23
   H2O + LACT <-> D-Glucose + Galactose  (cytosol)
   Genes: Annotated_BL225C.CDS.13372

6. xylose isomerase (rxn00223_c0), EC 5.3.1.5
   D-Glucose <-> D-Fructose  (cytosol)
   Genes: Annotated_BL225C.CDS.9856

7. Lactulose galactohydrolase (rxn00816b_c0), EC 3.2.1.108, 3.2.1.23
   H2O + Lactulose <-> D-Fructose + Galactose  (cytosol)
   Genes: Annotated_BL225C.CDS.13372

8. Psicose isomerase (rxnPSCIS_c0)
   D-Psicose <-> D-Fructose  (cytosol)
   Genes: Annotated_BL225C.CDS.12910

9. Methyl beta D galactoside galactohydrolase (rxn00816c_c0), EC 3.2.1.108, 3.2.1.23
   H2O + Methyl beta-D-galactoside <-> Galactose + Methane  (cytosol)
   Genes: Annotated_BL225C.CDS.13372

10. ATP:erythritol 4-phosphotransferase (rxn01754_c0), EC 2.7.1.27
   ATP + Phycite <-> ADP + D-Erythritol 4-phosphate  (cytosol)
   Genes: Annotated_BL225C.CDS.9191

11. Erythritol 4-phosphate dehydrogenase (rxnEryB)
   NAD + D-Erythritol 4-phosphate <-> NADH + H+ + D-Erythrulose  (cytosol)
   Genes: Annotated_BL225C.CDS.9188

12. D-erythrulose-1-P dehydrogenase (rxnEryC)
   NAD + D-Erythrulose <-> NADH + H+ + cpdERYI3  (cytosol)
   Genes: Annotated_BL225C.CDS.9184

13. 3-keto-erythrose-4-phosphate dehydrogenase (rxnEryD)
   NAD + cpdERYI3 <-> NADH + H+ + cpdERYI4  (cytosol)
   Genes: unknown gene

14. 3-keto-erythronate-4-phosphate decarboxylase (rxnEryE)
   cpdERYI4 <-> CO2 + Glycerone-phosphate  (cytosol)
   Genes: unknown gene

15. Glycerone phosphate phosphohydrolase (alkaline optimum) (rxn00743_c0), EC 3.1.3.1, 3.1.3.2
   H2O + Glycerone-phosphate -> H+ + Phosphate + Glycerone  (cytosol)
   Genes: (Annotated_BL225C.CDS.8025 or Annotated_BL225C.CDS.9946) or (Annotated_BL225C.CDS.12810 or Annotated_BL225C.CDS.6990)

16. ATP:adonitol 1-phosphotransferase (rxn01754a), EC 2.7.1.27
   ATP + Ribitol <-> ADP + cpdADO1P  (cytosol)
   Genes: Annotated_BL225C.CDS.9191

17. Adonitol 1-phosphate dehydrogenase (rxnRbtAa)
   NAD + cpdADO1P <-> NADH + H+ + cpdXYL1P  (cytosol)
   Genes: Annotated_BL225C.CDS.9190

18. L-xylulose 1-phosphate aldolase (rxnLalA)
   cpdXYL1P <-> cpdRIB1P  (cytosol)
   Genes: Annotated_BL225C.CDS.9191

19. Adonitol 1-phosphate dehydrogenase (rxnRbtAb)
   H2O + cpdARA1P <-> H+ + ADP + cpdRIB1P  (cytosol)
   Genes: Annotated_BL225C.CDS.9190

20. D-ribulose 1-phosphate phosphatase (rxnRbtC)
   cpdRIB1P <-> Phosphate + D-Ribulose  (cytosol)
   Genes: Annotated_BL225C.CDS.9185

21. ATP:L-arabitol 1-phosphotransferase (rxn01754b), EC 2.7.1.27
   ATP + L-Lyxitol <-> ADP + cpdARA1P  (cytosol)
   Genes: Annotated_BL225C.CDS.9191

22. O-Succinylbenzoyl-CoA 1,4-dihydroxy-2-naphthoate-lyase (rxn02898_c0), EC 4.1.3.36
   Succinylbenzoyl-CoA -> CoA + 1-4-Dihydroxy-2-naphthoate  (cytosol)
   Genes: unknown gene

23. trans-hexaprenyltranstransferase (rxn03891_c0), EC 2.5.1.-, 2.5.1.30
   Isopentenyldiphosphate + all-trans-Hexaprenyl diphosphate -> PPi + all-trans-Heptaprenyl diphosphate  (cytosol)
   Genes: unknown gene

24. rxn12008 (rxn12008_c0), EC 2.5.1.-
   Isopentenyldiphosphate + all-trans-Heptaprenyl diphosphate -> PPi + Farnesylfarnesylgeraniol  (cytosol)
   Genes: unknown gene

25. isochorismate:2-oxoglutarate:cyclodienyltransferase(decarboxylating, (rxn04675_c0), EC 2.5.1.64, 4.1.1.71, 4.1.3.-
   H+ + Isochorismate + 2-Oxoglutarate -> Pyruvate + CO2 + SHCHC  (cytosol)
   Genes: unknown gene

26. 2-Acetolactate pyruvate-lyase (carboxylating) (rxn02185_c0), EC 2.2.1.6
   TPP + ALCTT <-> Pyruvate + 2-Hydroxyethyl-ThPP  (cytosol)
   Genes: Annotated_BL225C.CDS.9066 and Annotated_BL225C.CDS.9065

27. D-Amino acid dehydrogenase (rxn08291_c0), EC 1.4.99.1
   FAD + H2O + D-Alanine <-> FADH2 + Pyruvate + NH3  (cytosol)
   Genes: Annotated_BL225C.CDS.7497 or Annotated_BL225C.CDS.9893

28. (S)-2-Aceto-2-hydroxybutanoate pyruvate-lyase (carboxylating) (rxn03194_c0), EC 2.2.1.6
   2-Hydroxyethyl-ThPP + 2-Oxobutyrate <-> TPP + 2-Aceto-2-hydroxybutanoate  (cytosol)
   Genes: Annotated_BL225C.CDS.9066 and Annotated_BL225C.CDS.9065

29. DNA synthesis (rxn05294_c0)
   100 H2O + 100 ATP + 31.05 dGTP + 18.95 TTP + 18.95 dATP + 31.05 dCTP -> DNA + 100 PPi + 100 H+ + 100 Phosphate + 100 ADP  (cytosol)
   Genes: Annotated_BL225C.CDS.8368 and Annotated_BL225C.CDS.10254 and Annotated_BL225C.CDS.9278 and unknown genes and Annotated_BL225C.CDS.10234 and (Annotated_BL225C.CDS.10075 or Annotated_BL225C.CDS.11588 or Annotated_BL225C.CDS.8055) and (Annotated_BL225C.CDS.7689 or Annotated_BL225C.CDS.8028) and Annotated_BL225C.CDS.8366 and Annotated_BL225C.CDS.8299 and unknown gene and (Annotated_BL225C.CDS.9707 or Annotated_BL225C.CDS.8795) and Annotated_BL225C.CDS.1244 and Annotated_BL225C.CDS.8202 and Annotated_BL225C.CDS.8066 and (Annotated_BL225C.CDS.7951 or Annotated_BL225C.CDS.7149) and Annotated_BL225C.CDS.10471 and Annotated_BL225C.CDS.9098 and Annotated_BL225C.CDS.10576 and Annotated_BL225C.CDS.10000 and unknown gene and Annotated_BL225C.CDS.9118 and Annotated_BL225C.CDS.7965

30. Rhizosphere soil biomass reaction (biomass_rhizo_c0)
   0.017751 Peptidoglycan polymer (n subunits) + 5.2742e-05 Spermidine + 0.012899 Phosphatidylglycerol dioctadec-11-enoyl + 0.00026356 Putrescine + 0.02467 Glycogen + 0.0033073 1,2-Diacyl-sn-glycerol dioctadec-11-enoyl + 0.043525 phosphatidylethanolamine dioctadec-11-enoyl + 0.0071853 core oligosaccharide lipid A + 0.0027253 cardiolipin tetraoctadec-11-enoyl + 0.097369 Lecithin + 0.0033778 cpdOL + 1.0222 Poly-beta-hydroxybutyrate + 0.049837 cpdEPSLn + 0.012459 cpdEPSHn + 0.00090612 DNA + 0.0022966 RNA + 0.00045458 Protein + 0.0008927 cpdNodF -> 0.017751 Peptidoglycan polymer (n-1 subunits) + 0.02467 glycogen(n-1) + Biomass + 1.0222 ((R)-3-Hydroxybutanoyl)(n-2) + 0.049837 cpdEPSLn1 + 0.012459 cpdEPSHn1  (cytosol)

31. poly-beta-hydroxybutyrate synthesis (rxn11920), EC 2.3.1.-
   ((R)-3-Hydroxybutanoyl)(n-2) + 2 (R)-3-Hydroxybutanoyl-CoA <-> 2 CoA + Poly-beta-hydroxybutyrate  (cytosol)
   Genes: Annotated_BL225C.CDS.8612

32. cpd00155 phosphorylase (rxn05740_c0)
   Glycogen + H+ + Phosphate <-> glycogen(n-1) + Glucose-1-phosphate  (cytosol)
   Genes: Annotated_BL225C.CDS.9805

33. glycogen synthase (ADPGlc) (rxn08615_c0), EC 2.4.1.21
   glycogen(n-1) + ADPglucose <-> Glycogen + ADP  (cytosol)
   Genes: Annotated_BL225C.CDS.9808 or Annotated_BL225C.CDS.13524

34. Nitrogen fixing symbiosis reaction (symbiosis_c0)
   Glycogen [cytosol] + 3 H+ [cytosol] + L-Arginine [cytosol] + L-Alanine [cytosol] + L-Aspartate [cytosol] + Palmitate [cytosol] + 0.01 cpdSymCoF [cytosol] + cpdFixed [cytosol] -> L-Alanine [extracellular space] + cpdFixed [extracellular space] + glycogen(n-1) [cytosol] + L-Aspartate [extracellular space]

35. Peptidoglycan subunit synthesis (rxn10199_c0)
   Peptidoglycan polymer (n-1 subunits) + Undecaprenyl-diphospho-N-acetylmuramoyl--N-acetylglucosamine-L-ala-D-glu-meso-2-6-diaminopimeloyl-D-ala-D-ala <-> Peptidoglycan polymer (n subunits) + Bactoprenyl diphosphate  (cytosol)
   Genes: Annotated_BL225C.CDS.10422 or Annotated_BL225C.CDS.10665 or Annotated_BL225C.CDS.7768 or Annotated_BL225C.CDS.10860 or Annotated_BL225C.CDS.8095 or Annotated_BL225C.CDS.12591

36. HMW Succinoglycan biosynthesis (rxnEPShmw)
   cpdEPSHn1 + cpdEPSi11 -> cpdEPSHn + Bactoprenyl diphosphate  (cytosol)
   Genes: Annotated_BL225C.CDS.12314 and Annotated_BL225C.CDS.12331

37. HMW Succinoglycan cleavage (rxnEPSlmw2)
   cpdEPSHn + cpdEPSLn1 -> cpdEPSLn + cpdEPSHn1  (cytosol)
   Genes: Annotated_BL225C.CDS.12320 or Annotated_BL225C.CDS.12342

38. LMW Succinoglycan biosynthesis (rxnEPSlmw)
   cpdEPSLn1 + cpdEPSi11 -> cpdEPSLn + Bactoprenyl diphosphate  (cytosol)
   Genes: Annotated_BL225C.CDS.12314 and Annotated_BL225C.CDS.12324

39. diacylglycerol kinase (n-C12:0) (rxn08294_c0), EC 2.7.1.107
   ATP + 1,2-Diacyl-sn-glycerol didodecanoyl <-> ADP + 1,2-didodecanoyl-sn-glycerol 3-phosphate  (cytosol)
   Genes: Annotated_BL225C.CDS.8767

40. CDP-diacylglycerol synthetase (n-C12:0) (rxn08306_c0), EC 2.7.7.41
   1,2-didodecanoyl-sn-glycerol 3-phosphate + CTP <-> PPi + CDP-1,2-didodecanoylglycerol  (cytosol)
   Genes: Annotated_BL225C.CDS.7272 or Annotated_BL225C.CDS.8272

41. Phosphatidylglycerol synthase (n-C12:0) (rxn09108_c0), EC 2.7.8.5
   Glycerol-3-phosphate + CDP-1,2-didodecanoylglycerol <-> CMP + Phosphatidylglycerophosphate didodecanoyl  (cytosol)
   Genes: Annotated_BL225C.CDS.7270 or Annotated_BL225C.CDS.7936

42. phosphatidylglycerol phosphate phosphatase (n-C14:0) (rxn09101_c0), EC 3.1.3.27
   H2O + Phosphatidylglycerophosphate didodecanoyl -> H+ + Phosphate + Phosphatidylglycerol didodecanoyl  (cytosol)
   Genes: Annotated_BL225C.CDS.10213

43. Phosphatidylserine syntase (n-C12:0) (rxn09205_c0), EC 2.7.8.8
   L-Serine + CDP-1,2-didodecanoylglycerol -> H+ + CMP + phosphatidylserine didodecanoyl  (cytosol)
   Genes: Annotated_BL225C.CDS.7888 or (Annotated_BL225C.CDS.4598)

44. Phosphatidylserine decarboxylase (n-C12:0) (rxn09197_c0), EC 4.1.1.65
   2 H+ + phosphatidylserine didodecanoyl <-> CO2 + phosphatidylethanolamine didodecanoyl  (cytosol)
   Genes: Annotated_BL225C.CDS.7887

45. diacylglycerol kinase (n-C14:0) (rxn08295_c0), EC 2.7.1.107
   ATP + 1,2-Diacyl-sn-glycerol ditetradecanoyl <-> ADP + 1,2-ditetradecanoyl-sn-glycerol 3-phosphate  (cytosol)
   Genes: Annotated_BL225C.CDS.8767

46. 1-tetradecanoyl-sn-glycerol 3-phosphate O-acyltransferase (n-C14:0) (rxn08084_c0), EC 2.3.1.51
   Myristoyl-ACP + 1-tetradecanoyl-sn-glycerol 3-phosphate <-> ACP + 1,2-ditetradecanoyl-sn-glycerol 3-phosphate  (cytosol)
   Genes: Annotated_BL225C.CDS.7271 or Annotated_BL225C.CDS.7185

47. acyl-[acyl-carrier-protein] synthetase  (n-C14:1) (rxn08015), EC 6.2.1.20
   tetradecenoate + H+ + ATP + ACP -> PPi + AMP + Tetradecenoyl-ACP  (cytosol)
   Genes: unknown gene

48. 3-oxoacyl-[acyl-carrier-protein] synthase (n-C16:1) (rxn08000), EC 2.3.1.41
   H+ + Malonyl-acyl-carrierprotein- + Tetradecenoyl-ACP -> CO2 + ACP + 3-oxo-cis-palm-9-eoyl-[acyl-carrier protein]  (cytosol)
   Genes: Annotated_BL225C.CDS.11559 and Annotated_BL225C.CDS.11558

49. acyl-[acyl-carrier-protein] synthetase  (n-C18:1) (rxn08018), EC 6.2.1.20
   H+ + ATP + ACP + octadecenoate <-> PPi + AMP + Octadecenoyl-ACP  (cytosol)
   Genes: unknown gene

50. 1-octadec-7-enoyl-sn-glycerol 3-phosphate O-acyltransferase (n-C18:1) (rxn08089_c0), EC 2.3.1.51
   Octadecenoyl-ACP + 1-octadec-11-enoyl-sn-glycerol 3-phosphate -> ACP + 1,2-dioctadec-11-enoyl-sn-glycerol 3-phosphate  (cytosol)
   Genes: Annotated_BL225C.CDS.7271 or Annotated_BL225C.CDS.7185

51. C180SN (rxn10954_c0)
   16 NADP + 8 H2O + 7 CO2 + 7 ACP + Octadecanoyl-ACP -> 16 NADPH + 23 H+ + 7 Malonyl-acyl-carrierprotein- + Acetoacetyl-ACP  (cytosol)
   Genes: unknown gene

52. 4-methyl-3-oxo-hexanoyl-ACP:malonyl-[acyl-carrier-protein] C-acyltransferase (decarboxylating) (rxn05359_c0), EC 2.3.1.0
   H+ + Malonyl-acyl-carrierprotein- + 2-methylbutyryl-ACP -> CO2 + ACP + 4-methyl-3-oxo-hexanoyl-ACP  (cytosol)
   Genes: (Annotated_BL225C.CDS.7989 and (Annotated_BL225C.CDS.7910 or Annotated_BL225C.CDS.8884 or Annotated_BL225C.CDS.8885)) or Annotated_BL225C.CDS.10488

53. Nod factor acyltransferase (rxnNDBS7)
   cpdNFIM1 + cpdNFIM6 <-> ACP + cpdNFIM7  (cytosol)
   Genes: Annotated_BL225C.CDS.11573

54. Lyso-ornithine lipid biosynthesis (rxnOL1)
   3-Hydroxyoctodecanoyl-ACP + Ornithine <-> ACP + cpdOLi  (cytosol)
   Genes: Annotated_BL225C.CDS.7174

55. Ornithine lipid biosynthesis (rxnOL2)
   trans-Octodec-2-enoyl-ACP + cpdOLi <-> cpdOL + ACP  (cytosol)
   Genes: Annotated_BL225C.CDS.7185

56. 2-methylbutanoyl-CoA:[acyl-carrier-protein] transferase (rxn05358_c0), EC 2.3.1.0
   ACP + 2-Methylbutyryl-CoA -> CoA + 2-methylbutyryl-ACP  (cytosol)
   Genes: Annotated_BL225C.CDS.7907

57. 3-methylbutanoyl-CoA:[acyl-carrier-protein] transferase (rxn05383_c0), EC 2.3.1.0
   ACP + Isovaleryl-CoA -> CoA + isovaleryl-ACP  (cytosol)
   Genes: unknown gene

58. 3-methylbutanoyl-ACP:malonyl-[acyl-carrier-protein] C-acyltransferase (decarboxylating) (rxn05384_c0), EC 2.3.1.0
   H+ + Malonyl-acyl-carrierprotein- + isovaleryl-ACP -> CO2 + ACP + 5-methyl-3-oxo-hexanoyl-ACP  (cytosol)
   Genes: (Annotated_BL225C.CDS.7989 and (Annotated_BL225C.CDS.7910 or Annotated_BL225C.CDS.8884 or Annotated_BL225C.CDS.8885)) or Annotated_BL225C.CDS.10488

59. 1-octadecanoyl-sn-glycerol 3-phosphate O-acyltransferase (n-C18:0) (rxn08088_c0), EC 2.3.1.51
   Octadecanoyl-ACP + 1-octadecanoyl-sn-glycerol 3-phosphate <-> ACP + 1,2-dioctadecanoyl-sn-glycerol 3-phosphate  (cytosol)
   Genes: Annotated_BL225C.CDS.7271 or Annotated_BL225C.CDS.7185

60. diacylglycerol kinase (n-C18:0) (rxn08299_c0), EC 2.7.1.107
   ATP + 1,2-Diacyl-sn-glycerol dioctadecanoyl <-> ADP + 1,2-dioctadecanoyl-sn-glycerol 3-phosphate  (cytosol)
   Genes: Annotated_BL225C.CDS.8767

61. CDP-diacylglycerol synthetase (n-C18:0) (rxn08311_c0), EC 2.7.7.41
   1,2-dioctadecanoyl-sn-glycerol 3-phosphate + CTP <-> PPi + CDP-1,2-dioctadecanoylglycerol  (cytosol)
   Genes: Annotated_BL225C.CDS.7272 or Annotated_BL225C.CDS.8272

62. Phosphatidylglycerol synthase (n-C18:0) (rxn09113_c0), EC 2.7.8.5
   Glycerol-3-phosphate + CDP-1,2-dioctadecanoylglycerol <-> CMP + Phosphatidylglycerophosphate dioctadecanoyl  (cytosol)
   Genes: Annotated_BL225C.CDS.7270 or Annotated_BL225C.CDS.7936

63. phosphatidylglycerol phosphate phosphatase (n-C18:0) (rxn09106_c0), EC 3.1.3.27
   H2O + Phosphatidylglycerophosphate dioctadecanoyl -> H+ + Phosphate + Phosphatidylglycerol dioctadecanoyl  (cytosol)
   Genes: Annotated_BL225C.CDS.10213

64. stearoyl-cardiolipin synthase (rxn10336_c0)
   2 Phosphatidylglycerol dioctadecanoyl <-> Glycerol + Stearoylcardiolipin (B. subtilis)  (cytosol)
   Genes: (Annotated_BL225C.CDS.8292 or Annotated_BL225C.CDS.8020) or (Annotated_BL225C.CDS.948)

65. cardiolipin synthase (periplasmic, n-C18:1) (rxn08232)
   2 Phosphatidylglycerol dioctadec-11-enoyl <-> cardiolipin tetraoctadec-11-enoyl + Glycerol  (cytosol)
   Genes: Annotated_BL225C.CDS.8292

66. palmitoyl-cardiolipin synthase (rxn10334_c0)
   2 Phosphatidylglycerol dihexadecanoyl <-> Glycerol + Palmitoylcardiolipin (B. subtilis)  (cytosol)
   Genes: (Annotated_BL225C.CDS.8292 or Annotated_BL225C.CDS.8020) or (Annotated_BL225C.CDS.948)

67. myristoyl-cardiolipin synthase (rxn10335_c0)
   2 Phosphatidylglycerol ditetradecanoyl <-> Glycerol + Myristoylcardiolipin (B. subtilis)  (cytosol)
   Genes: (Annotated_BL225C.CDS.8292 or Annotated_BL225C.CDS.8020) or (Annotated_BL225C.CDS.948)

68. isoheptadecanoyl-cardiolipin synthase (rxn10337_c0)
   2 Diisoheptadecanoylphosphatidylglycerol <-> Glycerol + Isoheptadecanoylcardiolipin (B. subtilis)  (cytosol)
   Genes: (Annotated_BL225C.CDS.8292 or Annotated_BL225C.CDS.8020) or (Annotated_BL225C.CDS.948)

69. anteisoheptadecanoyl-cardiolipin synthase (rxn10338_c0)
   2 Dianteisoheptadecanoylphosphatidylglycerol <-> Glycerol + Anteisoheptadecanoylcardiolipin (B. subtilis)  (cytosol)
   Genes: (Annotated_BL225C.CDS.8292 or Annotated_BL225C.CDS.8020) or (Annotated_BL225C.CDS.948)

70. isotetradecanoyl-cardiolipin synthase (rxn10339_c0)
   2 Diisotetradecanoylphosphatidylglycerol <-> Glycerol + Isotetradecanoylcardiolipin (B. subtilis)  (cytosol)
   Genes: (Annotated_BL225C.CDS.8292 or Annotated_BL225C.CDS.8020) or (Annotated_BL225C.CDS.948)

71. isopentadecanoyl-cardiolipin synthase (rxn10340_c0)
   2 Diisopentadecanoylphosphatidylglycerol <-> Glycerol + Isopentadecanoylcardiolipin (B. subtilis)  (cytosol)
   Genes: (Annotated_BL225C.CDS.8292 or Annotated_BL225C.CDS.8020) or (Annotated_BL225C.CDS.948)

72. anteisopentadecanoyl-cardiolipin synthase (rxn10341_c0)
   2 Dianteisopentadecanoylphosphatidylglycerol <-> Glycerol + Anteisopentadecanoylcardiolipin (B. subtilis)  (cytosol)
   Genes: (Annotated_BL225C.CDS.8292 or Annotated_BL225C.CDS.8020) or (Annotated_BL225C.CDS.948)

73. isohexadecanoyl-cardiolipin synthase (rxn10342_c0)
   2 Diisohexadecanoylphosphatidylglycerol <-> Glycerol + Isohexadecanoylcardiolipin (B. subtilis)  (cytosol)
   Genes: (Annotated_BL225C.CDS.8292 or Annotated_BL225C.CDS.8020) or (Annotated_BL225C.CDS.948)

74. Phosphatidylserine syntase (n-C18:0) (rxn09210_c0), EC 2.7.8.8
   L-Serine + CDP-1,2-dioctadecanoylglycerol -> H+ + CMP + phosphatidylserine dioctadecanoyl  (cytosol)
   Genes: Annotated_BL225C.CDS.7888 or (Annotated_BL225C.CDS.4598)

75. Phosphatidylserine decarboxylase (n-C18:0) (rxn09202_c0), EC 4.1.1.65
   2 H+ + phosphatidylserine dioctadecanoyl <-> CO2 + phosphatidylethanolamine dioctadecanoyl  (cytosol)
   Genes: Annotated_BL225C.CDS.7887

76. 5-methyl-3-oxo-hexanoyl-ACP:NADP+ oxidoreductase (rxn05385_c0), EC 1.1.1.0
   NADPH + H+ + 5-methyl-3-oxo-hexanoyl-ACP <-> NADP + 5-methyl-3-hydroxy-hexanoyl-ACP  (cytosol)
   Genes: (Annotated_BL225C.CDS.9974 or Annotated_BL225C.CDS.7476 or Annotated_BL225C.CDS.8579 or Annotated_BL225C.CDS.12239 or Annotated_BL225C.CDS.11895 or Annotated_BL225C.CDS.11781 or Annotated_BL225C.CDS.9510 or Annotated_BL225C.CDS.10534 or Annotated_BL225C.CDS.10604 or Annotated_BL225C.CDS.8758 or Annotated_BL225C.CDS.9282 or Annotated_BL225C.CDS.7908 or Annotated_BL225C.CDS.10198 or Annotated_BL225C.CDS.9513 or Annotated_BL225C.CDS.13631 or Annotated_BL225C.CDS.11763 or Annotated_BL225C.CDS.13170 or Annotated_BL225C.CDS.9484 or Annotated_BL225C.CDS.11895 or Annotated_BL225C.CDS.8583 or Annotated_BL225C.CDS.7583) or (Annotated_BL225C.CDS.10952 or Annotated_BL225C.CDS.11645 or Annotated_BL225C.CDS.3958)

77. 5-methyl-3-hydroxy-hexanoyl-ACP hydro-lyase (rxn05386_c0), EC 4.2.1.0
   5-methyl-3-hydroxy-hexanoyl-ACP <-> H2O + 5-methyl-trans-hex-2-enoyl-ACP  (cytosol)
   Genes: Annotated_BL225C.CDS.8276 or Annotated_BL225C.CDS.8886

78. 5-methyl-trans-hex-2-enoyl-ACP:NADP+ oxidoreductase (A-specific) (rxn05387_c0), EC 1.3.1.0
   NADPH + H+ + 5-methyl-trans-hex-2-enoyl-ACP -> NADP + 5-methyl-hexanoyl-ACP  (cytosol)
   Genes: Annotated_BL225C.CDS.12904

79. 5-methyl-hexanoyl-ACP:malonyl-[acyl-carrier-protein] C-acyltransferase (decarboxylating) (rxn05388_c0), EC 2.3.1.0
   H+ + Malonyl-acyl-carrierprotein- + 5-methyl-hexanoyl-ACP -> CO2 + ACP + 7-methyl-3-oxo-octanoyl-ACP  (cytosol)
   Genes: (Annotated_BL225C.CDS.7989 and (Annotated_BL225C.CDS.7910 or Annotated_BL225C.CDS.8884 or Annotated_BL225C.CDS.8885)) or Annotated_BL225C.CDS.10488

80. 7-methyl-3-oxo-octanoyl-ACP:NADP+ oxidoreductase (rxn05389_c0), EC 1.1.1.0
   NADPH + H+ + 7-methyl-3-oxo-octanoyl-ACP <-> NADP + 7-methyl-3-hydroxy-octanoyl-ACP  (cytosol)
   Genes: (Annotated_BL225C.CDS.9974 or Annotated_BL225C.CDS.7476 or Annotated_BL225C.CDS.8579 or Annotated_BL225C.CDS.12239 or Annotated_BL225C.CDS.11895 or Annotated_BL225C.CDS.11781 or Annotated_BL225C.CDS.9510 or Annotated_BL225C.CDS.10534 or Annotated_BL225C.CDS.10604 or Annotated_BL225C.CDS.8758 or Annotated_BL225C.CDS.9282 or Annotated_BL225C.CDS.7908 or Annotated_BL225C.CDS.10198 or Annotated_BL225C.CDS.9513 or Annotated_BL225C.CDS.13631 or Annotated_BL225C.CDS.11763 or Annotated_BL225C.CDS.13170 or Annotated_BL225C.CDS.9484 or Annotated_BL225C.CDS.11895 or Annotated_BL225C.CDS.8583 or Annotated_BL225C.CDS.7583) or (Annotated_BL225C.CDS.10952 or Annotated_BL225C.CDS.11645 or Annotated_BL225C.CDS.3958)

81. 7-methyl-3-hydroxy-octanoyl-ACP hydro-lyase (rxn05390_c0), EC 4.2.1.0
   7-methyl-3-hydroxy-octanoyl-ACP <-> H2O + 7-methyl-trans-oct-2-enoyl-ACP  (cytosol)
   Genes: Annotated_BL225C.CDS.8276 or Annotated_BL225C.CDS.8886

82. 7-methyl-trans-oct-2-enoyl-ACP:NADP+ oxidoreductase (A-specific) (rxn05391_c0), EC 1.3.1.0
   NADPH + H+ + 7-methyl-trans-oct-2-enoyl-ACP -> NADP + 7-methyl-octanoyl-ACP  (cytosol)
   Genes: Annotated_BL225C.CDS.12904

83. 7-methyl-octanoyl-ACP:malonyl-[acyl-carrier-protein] C-acyltransferase (decarboxylating) (rxn05392_c0), EC 2.3.1.0
   H+ + Malonyl-acyl-carrierprotein- + 7-methyl-octanoyl-ACP -> CO2 + ACP + 9-methyl-3-oxo-decanoyl-ACP  (cytosol)
   Genes: (Annotated_BL225C.CDS.7989 and (Annotated_BL225C.CDS.7910 or Annotated_BL225C.CDS.8884 or Annotated_BL225C.CDS.8885)) or Annotated_BL225C.CDS.10488

84. 9-methyl-3-oxo-decanoyl-ACP:NADP+ oxidoreductase (rxn05393_c0), EC 1.1.1.0
   NADPH + H+ + 9-methyl-3-oxo-decanoyl-ACP <-> NADP + 9-methyl-3-hydroxy-decanoyl-ACP  (cytosol)
   Genes: (Annotated_BL225C.CDS.9974 or Annotated_BL225C.CDS.7476 or Annotated_BL225C.CDS.8579 or Annotated_BL225C.CDS.12239 or Annotated_BL225C.CDS.11895 or Annotated_BL225C.CDS.11781 or Annotated_BL225C.CDS.9510 or Annotated_BL225C.CDS.10534 or Annotated_BL225C.CDS.10604 or Annotated_BL225C.CDS.8758 or Annotated_BL225C.CDS.9282 or Annotated_BL225C.CDS.7908 or Annotated_BL225C.CDS.10198 or Annotated_BL225C.CDS.9513 or Annotated_BL225C.CDS.13631 or Annotated_BL225C.CDS.11763 or Annotated_BL225C.CDS.13170 or Annotated_BL225C.CDS.9484 or Annotated_BL225C.CDS.11895 or Annotated_BL225C.CDS.8583 or Annotated_BL225C.CDS.7583) or (Annotated_BL225C.CDS.10952 or Annotated_BL225C.CDS.11645 or Annotated_BL225C.CDS.3958)

85. 9-methyl-3-hydroxy-decanoyl-ACP hydro-lyase (rxn05394_c0), EC 4.2.1.0
   9-methyl-3-hydroxy-decanoyl-ACP <-> H2O + 9-methyl-trans-dec-2-enoyl-ACP  (cytosol)
   Genes: Annotated_BL225C.CDS.8276 or Annotated_BL225C.CDS.8886

86. 9-methyl-trans-dec-2-enoyl-ACP:NADP+ oxidoreductase (A-specific) (rxn05395_c0), EC 1.3.1.0
   NADPH + H+ + 9-methyl-trans-dec-2-enoyl-ACP -> NADP + 9-methyl-decanoyl-ACP  (cytosol)
   Genes: Annotated_BL225C.CDS.12904

87. 9-methyl-decanoyl-ACP:malonyl-[acyl-carrier-protein] C-acyltransferase (decarboxylating) (rxn05396_c0), EC 2.3.1.0
   H+ + Malonyl-acyl-carrierprotein- + 9-methyl-decanoyl-ACP -> CO2 + ACP + 11-methyl-3-oxo-dodecanoyl-ACP  (cytosol)
   Genes: (Annotated_BL225C.CDS.7989 and (Annotated_BL225C.CDS.7910 or Annotated_BL225C.CDS.8884 or Annotated_BL225C.CDS.8885)) or Annotated_BL225C.CDS.10488

88. 11-methyl-3-oxo-dodecanoyl-ACP:NADP+ oxidoreductase (rxn05397_c0), EC 1.1.1.0
   NADPH + H+ + 11-methyl-3-oxo-dodecanoyl-ACP <-> NADP + 11-methyl-3-hydroxy-dodecanoyl-ACP  (cytosol)
   Genes: (Annotated_BL225C.CDS.9974 or Annotated_BL225C.CDS.7476 or Annotated_BL225C.CDS.8579 or Annotated_BL225C.CDS.12239 or Annotated_BL225C.CDS.11895 or Annotated_BL225C.CDS.11781 or Annotated_BL225C.CDS.9510 or Annotated_BL225C.CDS.10534 or Annotated_BL225C.CDS.10604 or Annotated_BL225C.CDS.8758 or Annotated_BL225C.CDS.9282 or Annotated_BL225C.CDS.7908 or Annotated_BL225C.CDS.10198 or Annotated_BL225C.CDS.9513 or Annotated_BL225C.CDS.13631 or Annotated_BL225C.CDS.11763 or Annotated_BL225C.CDS.13170 or Annotated_BL225C.CDS.9484 or Annotated_BL225C.CDS.11895 or Annotated_BL225C.CDS.8583 or Annotated_BL225C.CDS.7583) or (Annotated_BL225C.CDS.10952 or Annotated_BL225C.CDS.11645 or Annotated_BL225C.CDS.3958)

89. 11-methyl-3-hydroxy-dodecanoyl-ACP hydro-lyase (rxn05398_c0), EC 4.2.1.0
   11-methyl-3-hydroxy-dodecanoyl-ACP <-> H2O + 11-methyl-trans-dodec-2-enoyl-ACP  (cytosol)
   Genes: Annotated_BL225C.CDS.8276 or Annotated_BL225C.CDS.8886

90. 11-methyl-trans-dodec-2-enoyl-ACP:NADP+ oxidoreductase (A-specific) (rxn05399_c0), EC 1.3.1.0
   NADPH + H+ + 11-methyl-trans-dodec-2-enoyl-ACP -> NADP + 11-methyl-dodecanoyl-ACP  (cytosol)
   Genes: Annotated_BL225C.CDS.12904

91. 11-methyl-dodecanoyl-ACP:malonyl-[acyl-carrier-protein] C-acyltransferase (decarboxylating) (rxn05400_c0), EC 2.3.1.0
   H+ + Malonyl-acyl-carrierprotein- + 11-methyl-dodecanoyl-ACP -> CO2 + ACP + 13-methyl-3-oxo-tetra-decanoyl-ACP  (cytosol)
   Genes: (Annotated_BL225C.CDS.7989 and (Annotated_BL225C.CDS.7910 or Annotated_BL225C.CDS.8884 or Annotated_BL225C.CDS.8885)) or Annotated_BL225C.CDS.10488

92. 13-methyl-3-oxo-tetra-decanoyl-ACP:NADP+ oxidoreductase (rxn05401_c0), EC 1.1.1.0
   NADPH + H+ + 13-methyl-3-oxo-tetra-decanoyl-ACP <-> NADP + 13-methyl-3-hydroxy-tetra-decanoyl-ACP  (cytosol)
   Genes: (Annotated_BL225C.CDS.9974 or Annotated_BL225C.CDS.7476 or Annotated_BL225C.CDS.8579 or Annotated_BL225C.CDS.12239 or Annotated_BL225C.CDS.11895 or Annotated_BL225C.CDS.11781 or Annotated_BL225C.CDS.9510 or Annotated_BL225C.CDS.10534 or Annotated_BL225C.CDS.10604 or Annotated_BL225C.CDS.8758 or Annotated_BL225C.CDS.9282 or Annotated_BL225C.CDS.7908 or Annotated_BL225C.CDS.10198 or Annotated_BL225C.CDS.9513 or Annotated_BL225C.CDS.13631 or Annotated_BL225C.CDS.11763 or Annotated_BL225C.CDS.13170 or Annotated_BL225C.CDS.9484 or Annotated_BL225C.CDS.11895 or Annotated_BL225C.CDS.8583 or Annotated_BL225C.CDS.7583) or (Annotated_BL225C.CDS.10952 or Annotated_BL225C.CDS.11645 or Annotated_BL225C.CDS.3958)

93. 13-methyl-3-hydroxy-tetra-decanoyl-ACP hydro-lyase (rxn05402_c0), EC 4.2.1.0
   13-methyl-3-hydroxy-tetra-decanoyl-ACP <-> H2O + 13-methyl-trans-tetra-dec-2-enoyl-ACP  (cytosol)
   Genes: Annotated_BL225C.CDS.8276 or Annotated_BL225C.CDS.8886

94. 13-methyl-trans-tetra-dec-2-enoyl-ACP:NADP+ oxidoreductase (A-specific) (rxn05403_c0), EC 1.3.1.0
   NADPH + H+ + 13-methyl-trans-tetra-dec-2-enoyl-ACP -> NADP + 13-methyl-tetra-decanoyl-ACP  (cytosol)
   Genes: Annotated_BL225C.CDS.12904

95. 13-methyl-tetra-decanoyl-ACP:malonyl-[acyl-carrier-protein] C-acyltransferase (decarboxylating) (rxn05404_c0), EC 2.3.1.0
   H+ + Malonyl-acyl-carrierprotein- + 13-methyl-tetra-decanoyl-ACP -> CO2 + ACP + 15-methyl-3-oxo-hexa-decanoyl-ACP  (cytosol)
   Genes: (Annotated_BL225C.CDS.7989 and (Annotated_BL225C.CDS.7910 or Annotated_BL225C.CDS.8884 or Annotated_BL225C.CDS.8885)) or Annotated_BL225C.CDS.10488

96. 15-methyl-3-oxo-hexa-decanoyl-ACP:NADP+ oxidoreductase (rxn05405_c0), EC 1.1.1.0
   NADPH + H+ + 15-methyl-3-oxo-hexa-decanoyl-ACP <-> NADP + 15-methyl-3-hydroxy-hexa-decanoyl-ACP  (cytosol)
   Genes: (Annotated_BL225C.CDS.9974 or Annotated_BL225C.CDS.7476 or Annotated_BL225C.CDS.8579 or Annotated_BL225C.CDS.12239 or Annotated_BL225C.CDS.11895 or Annotated_BL225C.CDS.11781 or Annotated_BL225C.CDS.9510 or Annotated_BL225C.CDS.10534 or Annotated_BL225C.CDS.10604 or Annotated_BL225C.CDS.8758 or Annotated_BL225C.CDS.9282 or Annotated_BL225C.CDS.7908 or Annotated_BL225C.CDS.10198 or Annotated_BL225C.CDS.9513 or Annotated_BL225C.CDS.13631 or Annotated_BL225C.CDS.11763 or Annotated_BL225C.CDS.13170 or Annotated_BL225C.CDS.9484 or Annotated_BL225C.CDS.11895 or Annotated_BL225C.CDS.8583 or Annotated_BL225C.CDS.7583) or (Annotated_BL225C.CDS.10952 or Annotated_BL225C.CDS.11645 or Annotated_BL225C.CDS.3958)

97. 15-methyl-3-hydroxy-hexa-decanoyl-ACP hydro-lyase (rxn05406_c0), EC 4.2.1.0
   15-methyl-3-hydroxy-hexa-decanoyl-ACP <-> H2O + 15-methyl-trans-hexa-dec-2-enoyl-ACP  (cytosol)
   Genes: Annotated_BL225C.CDS.8276 or Annotated_BL225C.CDS.8886

98. 15-methyl-trans-hexa-dec-2-enoyl-ACP:NADP+ oxidoreductase (A-specific) (rxn05407_c0), EC 1.3.1.0
   NADPH + H+ + 15-methyl-trans-hexa-dec-2-enoyl-ACP -> NADP + 15-methyl-hexa-decanoyl-ACP  (cytosol)
   Genes: Annotated_BL225C.CDS.12904

99. 15-methyl-hexa-decanoyl-ACP:[acyl-carrier-protein] transferase (rxn05454_c0), EC 2.3.1.0
   CoA + 15-methyl-hexa-decanoyl-ACP -> ACP + fa11coa  (cytosol)
   Genes: unknown gene

100. isoheptadecanoyl-glycerol-3-phosphate O-acyltransferase (rxn10205_c0), EC 2.3.1.15
   Glycerol-3-phosphate + fa11coa -> CoA + 1-isoheptadecanoyl-sn-glycerol 3-phosphate  (cytosol)
   Genes: Annotated_BL225C.CDS.1000 and Annotated_BL225C.CDS.7988

101. isoheptadecanoyl-1-acylglycerol-3-phosphate O-acyltransferase (rxn10214_c0), EC 2.3.1.51
   fa11coa + 1-isoheptadecanoyl-sn-glycerol 3-phosphate -> CoA + 1,2-diisoheptadecanoyl-sn-glycerol 3-phosphate  (cytosol)
   Genes: Annotated_BL225C.CDS.7271 or Annotated_BL225C.CDS.7185

102. isoheptadecanoyl-Diacylglycerol kinase (rxn10253_c0), EC 2.7.1.107
   ATP + 1,2-Diisoheptadecanoyl-sn-glycerol <-> ADP + 1,2-diisoheptadecanoyl-sn-glycerol 3-phosphate  (cytosol)
   Genes: Annotated_BL225C.CDS.8767

103. isoheptadecanoyl-phosphatidate cytidylyltransferase (rxn10220_c0), EC 2.7.7.41
   1,2-diisoheptadecanoyl-sn-glycerol 3-phosphate + CTP <-> PPi + CDP-1,2-diisoheptadecanoylglycerol  (cytosol)
   Genes: Annotated_BL225C.CDS.7272 or Annotated_BL225C.CDS.8272

104. isoheptadecanoyl-CDPdiacylglycerol-serine O-phosphatidyltransferase (rxn10226_c0), EC 2.7.8.8
   L-Serine + CDP-1,2-diisoheptadecanoylglycerol -> H+ + CMP + Diisoheptadecanoylphosphatidylserine  (cytosol)
   Genes: Annotated_BL225C.CDS.7888 or (Annotated_BL225C.CDS.4598)

105. isoheptadecanoyl-phosphatidylserine decarboxylase (rxn10232_c0), EC 4.1.1.65
   2 H+ + Diisoheptadecanoylphosphatidylserine <-> CO2 + Diisoheptadecanoylphosphatidylethanolamine  (cytosol)
   Genes: Annotated_BL225C.CDS.7887

106. isoheptadecanoyl-CDPdiacylglycerol:sn-glycerol-3-phosphate 3-phosphatidyltransferase (rxn10259_c0), EC 2.7.8.5
   Glycerol-3-phosphate + CDP-1,2-diisoheptadecanoylglycerol <-> CMP + Diisoheptadecanoylphosphatidylglycerophosphate  (cytosol)
   Genes: Annotated_BL225C.CDS.7270 or Annotated_BL225C.CDS.7936

107. isoheptadecanoyl-Phosphatidylglycerophosphate phosphohydrolase (rxn10265_c0), EC 3.1.3.27
   H2O + Diisoheptadecanoylphosphatidylglycerophosphate -> H+ + Phosphate + Diisoheptadecanoylphosphatidylglycerol  (cytosol)
   Genes: Annotated_BL225C.CDS.10213

108. 15-methyl-trans-hexa-dec-2-enoyl-ACP:NAD+ oxidoreductase (A-specific) (rxn05444_c0), EC 1.3.1.0
   NADH + H+ + 15-methyl-trans-hexa-dec-2-enoyl-ACP -> NAD + 15-methyl-hexa-decanoyl-ACP  (cytosol)
   Genes: (Annotated_BL225C.CDS.7655 or Annotated_BL225C.CDS.10487) or (Annotated_BL225C.CDS.11282)

109. 13-methyl-trans-tetra-dec-2-enoyl-ACP:NAD+ oxidoreductase (A-specific) (rxn05443_c0), EC 1.3.1.0
   NADH + H+ + 13-methyl-trans-tetra-dec-2-enoyl-ACP -> NAD + 13-methyl-tetra-decanoyl-ACP  (cytosol)
   Genes: (Annotated_BL225C.CDS.7655 or Annotated_BL225C.CDS.10487) or (Annotated_BL225C.CDS.11282)

110. 11-methyl-trans-dodec-2-enoyl-ACP:NAD+ oxidoreductase (A-specific) (rxn05442_c0), EC 1.3.1.0
   NADH + H+ + 11-methyl-trans-dodec-2-enoyl-ACP -> NAD + 11-methyl-dodecanoyl-ACP  (cytosol)
   Genes: (Annotated_BL225C.CDS.7655 or Annotated_BL225C.CDS.10487) or (Annotated_BL225C.CDS.11282)

111. 9-methyl-trans-dec-2-enoyl-ACP:NAD+ oxidoreductase (A-specific) (rxn05441_c0), EC 1.3.1.0
   NADH + H+ + 9-methyl-trans-dec-2-enoyl-ACP -> NAD + 9-methyl-decanoyl-ACP  (cytosol)
   Genes: (Annotated_BL225C.CDS.7655 or Annotated_BL225C.CDS.10487) or (Annotated_BL225C.CDS.11282)

112. 7-methyl-trans-oct-2-enoyl-ACP:NAD+ oxidoreductase (A-specific) (rxn05440_c0), EC 1.3.1.0
   NADH + H+ + 7-methyl-trans-oct-2-enoyl-ACP -> NAD + 7-methyl-octanoyl-ACP  (cytosol)
   Genes: (Annotated_BL225C.CDS.7655 or Annotated_BL225C.CDS.10487) or (Annotated_BL225C.CDS.11282)

113. 5-methyl-trans-hex-2-enoyl-ACP:NAD+ oxidoreductase (A-specific) (rxn05439_c0), EC 1.3.1.0
   NADH + H+ + 5-methyl-trans-hex-2-enoyl-ACP -> NAD + 5-methyl-hexanoyl-ACP  (cytosol)
   Genes: (Annotated_BL225C.CDS.7655 or Annotated_BL225C.CDS.10487) or (Annotated_BL225C.CDS.11282)

114. Nod factor sulfotransferase (rxnNDBS8)
   cpdNFIM7 + 3-phosphoadenylylsulfate <-> cpdNodF + Adenosine 3-5-bisphosphate  (cytosol)
   Genes: Annotated_BL225C.CDS.11557

115. Adenosine 3',5'-bisphosphate 3'(2')-phosphohydrolase (rxn00137_c0), EC 3.1.3.7
   H2O + Adenosine 3-5-bisphosphate -> H+ + Phosphate + AMP  (cytosol)
   Genes: Annotated_BL225C.CDS.12659 or Annotated_BL225C.CDS.9443